One subsystem of AGORA2 Enterococcus faecalis TX0102, a genome-scale metabolic model of Enterococcus faecalis TX0102, version 2.01: 12 reactions and 2 genes.

1. adenosylcobinamide amidohydrolase, EC 3.5.1.90
   adenosyl-cobyric acid + 1-Aminopropan-2-ol <-> Adenosyl cobinamide + H2O  (cytosol)
   Genes: WP_002358005.1

2. Adenosyl cobinamide kinase, EC 2.7.1.156
   Adenosyl cobinamide + ATP -> Adenosyl cobinamide phosphate + ADP + H+  (cytosol)

3. Adenosyl cobinamide phosphate guanyltransferase, EC 2.7.1.156
   Adenosyl cobinamide phosphate + GTP + H+ -> Adenosine-GDP-cobinamide + Diphosphate  (cytosol)

4. Adenosylcobalamin 5-phosphate synthase, EC 3.1.3.73
   Adenosine-GDP-cobinamide + N1-(alpha-D-ribosyl)-5,6-dimethylbenzimidazole -> Adenosylcobalamin + GMP + H+  (cytosol)

5. Cobinamide adenyltransferase, EC 2.5.1.17
   ATP + Cobinamide + H+ <-> Adenosyl cobinamide + triphosphate(5-)  (cytosol)

6. Oxygen Independent coproporphyrinogen-III oxidase, EC 1.3.99.22
   2 S-Adenosyl-L-methionine + Coproporphyrinogen III -> 2 CO2 + 2 5-Deoxyadenosine + 2 L-methionine + Protoporphyrinogen IX  (cytosol)

7. protoporphyrinogen oxidase (anaerobic), EC 1.3.3.4
   3 Fumarate + Protoporphyrinogen IX -> Protoporphyrin + 3 Succinate  (cytosol)

8. cob(I)yrinic acid a,c-diamide adenosyltransferase, EC 2.5.1.17
   ATP + Cob(I)yrinate a,c diamide + H+ -> Adenosyl cobyrinate diamide + triphosphate(5-)  (cytosol)
   Genes: 749501.3.656_31.peg

9. alpha-ribazole 5-phosphate phosphatase, EC 3.1.3.-
   N1-(5-Phospho-alpha-D-ribosyl)-5,6-dimethylbenzimidazole + H2O -> phosphate + N1-(alpha-D-ribosyl)-5,6-dimethylbenzimidazole  (cytosol)

10. uroporphyrinogen methyltransferase, EC 2.1.1.107
   2 S-Adenosyl-L-methionine + Uroporphyrinogen III -> 2 S-Adenosyl-L-homocysteine + dihydrosirohydrochlorin + H+  (cytosol)

11. sirohydrochlorin dehydrogenase (NAD), EC 1.3.1.76, 2.1.1.107
   dihydrosirohydrochlorin + NAD+ -> H+ + NADH + sirohydrochlorin  (cytosol)

12. sirohydrochlorin ferrochelatase, EC 2.1.1.107, 1.3.1.76, 4.99.1.4
   Fe2+ + sirohydrochlorin -> 3 H+ + Siroheme  (cytosol)

Genes: WP_002358005.1, 749501.3.656_31.peg

Subsystem: Vitamin B12 metabolism